Cofactor and Prosthetic Group Biosynthesis in Streptococcus sanguinis SK36
Subsystem of KBase model GCF_000014205.1, a genome-scale metabolic model of Streptococcus sanguinis SK36. It holds 5 reactions and 2 genes.
The model file names no subsystems; reactions are grouped by the subsystem or pathway that their identifiers have in BiGG, VMH, KEGG or MetaCyc, so a group may be only a fragment of its pathway.

1. thiazole phosphate synthesis (rxn09310_c0)
   ATP + L-Tyrosine + L-Cysteine + 1-deoxy-D-xylulose5-phosphate => H2O + CO2 + PPi + AMP + L-Alanine + 2 H+ + 4-Methyl-5--2-phosphoethyl-thiazole + 4-Hydroxy-benzylalcohol  (cytosol)
   Genes: SSA_1213

2. Cobalt-precorrin-2 C(20)-methyltransferase (rxn04046_c0), EC 2.1.1.151
   S-Adenosyl-L-methionine + 2 H+ + Cobalt-precorrin 2 <=> S-Adenosyl-homocysteine + Cobalt-precorrin 3  (cytosol)
   Genes: SSA_0476

3. S-adenosylmethione:2-demethylmenaquinone methyltransferase (rxn10094_c0)
   S-Adenosyl-L-methionine + 2-Demethylmenaquinone 8 => S-Adenosyl-homocysteine + H+ + Menaquinone 8  (cytosol)

4. 4-amino-2-methyl-5-phosphomethylpyrimidine synthetase (rxn08131_c0)
   H2O + NAD + AIR => NADH + 2 Formate + 4 H+ + 4-Amino-5-phosphomethyl-2-methylpyrimidine  (cytosol)

5. protoporphyrinogen oxidase (anaerobic) (rxn09180_c0), EC 1.3.3.4
   3 Fumarate + ProtoporphyrinogenIX => 3 Succinate + Protoporphyrin  (cytosol)